One subsystem of Aliivibrio_sp_A17_bc61_testmultiplegenomes (TheMEMOLab/SalmonMicrobialGenomeAtlas_SMGA), a genome-scale metabolic model of an organism or community that the file does not name: 17 reactions and 16 genes.
The model file names no subsystems; reactions are grouped by the subsystem or pathway that their identifiers have in BiGG, VMH, KEGG or MetaCyc, so a group may be only a fragment of its pathway.

1. ATP D ribose 5 phosphotransferase, EC 2.7.1.15
   ATP + D-Ribose → H+ + ADP + Alpha-D-Ribose 5-phosphate  (cytosol)
   Genes: Aliivibrio_sp._A17_bc61__testmultiplegenomes.RAST.CDS.1175

2. ATP D ribose 5 phosphate diphosphotransferase, EC 2.7.6.1
   ATP + Alpha-D-Ribose 5-phosphate ⇌ H+ + AMP + 5-Phospho-alpha-D-ribose 1-diphosphate  (cytosol)
   Genes: Aliivibrio_sp._A17_bc61__testmultiplegenomes.RAST.CDS.416

3. D ribose 5 phosphate aldose ketose isomerase, EC 5.3.1.6
   Alpha-D-Ribose 5-phosphate ⇌ D-Ribulose 5-phosphate  (cytosol)
   Genes: Aliivibrio_sp._A17_bc61__testmultiplegenomes.RAST.CDS.1857

4. D Ribulose 5 phosphate 3 epimerase, EC 5.1.3.1
   D-Ribulose 5-phosphate ⇌ D-Xylulose 5-phosphate  (cytosol)
   Genes: Aliivibrio_sp._A17_bc61__testmultiplegenomes.RAST.CDS.2043

5. Sedoheptulose 7 phosphate D glyceraldehyde 3 phosphate glycolaldehyde transferase, EC 2.2.1.1
   Glyceraldehyde 3-phosphate + Sedoheptulose 7-phosphate ⇌ Alpha-D-Ribose 5-phosphate + D-Xylulose 5-phosphate  (cytosol)
   Genes: Aliivibrio_sp._A17_bc61__testmultiplegenomes.RAST.CDS.3387 or Aliivibrio_sp._A17_bc61__testmultiplegenomes.RAST.CDS.47

6. D Ribose 1 5 phosphomutase, EC 5.4.2.2, 5.4.2.7
   Alpha-D-Ribose 1-phosphate ⇌ Alpha-D-Ribose 5-phosphate  (cytosol)
   Genes: Aliivibrio_sp._A17_bc61__testmultiplegenomes.RAST.CDS.131

7. D Glucono 1 5 lactone lactonohydrolase, EC 3.1.1.17
   H2O + D Glucono 1 5 lactone → H+ + D-Gluconate  (cytosol)
   Genes: Aliivibrio_sp._A17_bc61__testmultiplegenomes.RAST.CDS.2787

8. ATP D Gluconate 6 phosphotransferase, EC 2.7.1.12
   ATP + D-Gluconate → H+ + ADP + 6-Phospho-D-gluconate  (cytosol)
   Genes: Aliivibrio_sp._A17_bc61__testmultiplegenomes.RAST.CDS.934

9. 6 phospho D gluconate NADP plus 2 oxidoreductase decarboxylating, EC 1.1.1.351, 1.1.1.44
   Nicotinamide adenine dinucleotide phosphate + 6-Phospho-D-gluconate → CO2 + Nicotinamide adenine dinucleotide phosphate - reduced + D-Ribulose 5-phosphate  (cytosol)
   Genes: Aliivibrio_sp._A17_bc61__testmultiplegenomes.RAST.CDS.3623 or Aliivibrio_sp._A17_bc61__testmultiplegenomes.RAST.CDS.3623

10. 6 Phospho D gluconate hydro lyase2 dehydro 3 deoxy 6 phospho D gluconate forming, EC 4.2.1.12
   6-Phospho-D-gluconate → H2O + 2-Dehydro-3-deoxy-D-gluconate 6-phosphate  (cytosol)
   Genes: Aliivibrio_sp._A17_bc61__testmultiplegenomes.RAST.CDS.933

11. 2 dehydro 3 deoxy D gluconate 6 phosphate D glyceraldehyde 3 phosphate lyase, EC 4.1.2.-, 4.1.2.14
   2-Dehydro-3-deoxy-D-gluconate 6-phosphate → Pyruvate + Glyceraldehyde 3-phosphate  (cytosol)
   Genes: Aliivibrio_sp._A17_bc61__testmultiplegenomes.RAST.CDS.936 or Aliivibrio_sp._A17_bc61__testmultiplegenomes.RAST.CDS.2416

12. 2 deoxy D ribose 5 phosphate acetaldehyde lyase D glyceraldehyde 3 phosphate forming, EC 4.1.2.4
   2-Deoxy-D-ribose 5-phosphate ⇌ Acetaldehyde + Glyceraldehyde 3-phosphate  (cytosol)
   Genes: Aliivibrio_sp._A17_bc61__testmultiplegenomes.RAST.CDS.129

13. sedoheptulose 7 phosphate D glyceraldehyde 3 phosphate glyceronetransferase, EC 2.2.1.2
   Glyceraldehyde 3-phosphate + Sedoheptulose 7-phosphate ⇌ D-Fructose 6-phosphate + D-Erythrose 4-phosphate  (cytosol)
   Genes: Aliivibrio_sp._A17_bc61__testmultiplegenomes.RAST.CDS.3388

14. 6 Phospho D gluconate hydro lyase2 dehydro 3 deoxy 6 phospho D gluconate forming, EC 4.2.1.12
   6-Phospho-D-gluconate → H2O + 2-Dehydro-3-deoxy-D-galactonate 6-phosphate  (cytosol)
   Genes: Aliivibrio_sp._A17_bc61__testmultiplegenomes.RAST.CDS.933

15. 6 Phospho D glucono 1 5 lactone lactonohydrolase, EC 3.1.1.31
   H2O + 6-phospho-D-glucono-1,5-lactone → H+ + 6-Phospho-D-gluconate  (cytosol)
   Genes: Aliivibrio_sp._A17_bc61__testmultiplegenomes.RAST.CDS.3624

16. 2 deoxy D ribose 1 phosphate 1 5 phosphomutase, EC 5.4.2.7
   2-Deoxy-D-ribose 1-phosphate ⇌ 2-Deoxy-D-ribose 5-phosphate  (cytosol)
   Genes: Aliivibrio_sp._A17_bc61__testmultiplegenomes.RAST.CDS.131

17. R02750, EC 2.7.1.15
   H+ + ADP + 2-Deoxy-D-ribose 5-phosphate ⇌ ATP + Deoxyribose  (cytosol)
   Genes: Aliivibrio_sp._A17_bc61__testmultiplegenomes.RAST.CDS.1175

Subsystem: Pentose phosphate pathway